pyrimidine conversions in Flavobacterium johnsoniae UW101
Subsystem of Flavobacterium_johnsonia_johnsoniae_UW101_SEED_model (yw595/SEED), a genome-scale metabolic model of Flavobacterium johnsoniae UW101. It holds 28 reactions and 15 genes.

reaction | equation | compartment | EC | gene rule | PMID
ATP:CMP phosphotransferase | ATP + CMP <-> ADP + CDP | cytosol | 2.7.4.14, 2.7.4.25 | peg.2740 | -
ATP:nucleoside-diphosphate phosphatransferase | ATP + CDP <-> ADP + CTP | cytosol | 2.7.4.6 | peg.4937 | -
UTP:ammonia ligase(ADP-forming) | ATP + NH3 + UTP <-> ADP + Phosphate + CTP + 2 H+ | cytosol | 6.3.4.2 | peg.2372 | -
ATP:nucleoside-diphosphate phosphatransferase | ATP + dTDP <-> ADP + TTP | cytosol | 2.7.4.6 | peg.4937 | -
2'-Deoxycytidine 5'-monophosphate phosphohydrolase | H2O + dCMP -> Phosphate + H+ + Deoxycytidine | cytosol | 3.1.3.5 | peg.3448 and peg.3449 | -
Deoxycytidine aminohydrolase | H2O + H+ + Deoxycytidine -> NH3 + Deoxyuridine | cytosol | 3.5.4.5 | peg.1548 | -
ATP:deoxyuridine 5'-phosphotransferase | ATP + Deoxyuridine <-> ADP + dUMP | cytosol | 2.7.1.21 | peg.583 | -
5,10-Methylenetetrahydrofolate:dUMP C-methyltransferase | 5-10-Methylenetetrahydrofolate + dUMP -> dTMP + Dihydrofolate | cytosol | 2.1.1.45 | peg.1465 | -
ATP:thymidine 5'-phosphotransferase | ATP + Thymidine <-> ADP + dTMP | cytosol | 2.7.1.21 | peg.583 | -
Thymidylate 5'-phosphohydrolase | H2O + dTMP -> Phosphate + H+ + Thymidine | cytosol | 3.1.3.5 | peg.3448 and peg.3449 | -
deoxyuridine:orthophosphate 2-deoxy-D-ribosyltransferase | Phosphate + H+ + Deoxyuridine <-> Uracil + deoxyribose-1-phosphate | cytosol | 2.4.2.1 | peg.2821 | -
UMP:pyrophosphate phosphoribosyltransferase | Uracil + PRPP -> PPi + UMP | cytosol | 2.4.2.9 | peg.4508 | -
Uridine 5'-monophosphate phosphohydrolase | H2O + UMP -> Phosphate + H+ + Uridine | cytosol | 3.1.3.5 | peg.3448 and peg.3449 | -
ATP:uridine 5'-phosphotransferase | ATP + Uridine <-> ADP + UMP | cytosol | 2.7.1.48 | peg.11 | -
ITP:uridine 5'-phosphotransferase | ITP + Uridine <-> IDP + UMP | cytosol | 2.7.1.48 | peg.11 | -
ATP:nucleoside-diphosphate phosphatransferase | ATP + IDP <-> ADP + ITP | cytosol | 2.7.4.6 | peg.4937 | -
GTP:uridine 5'-phosphotransferase | GTP + Uridine <-> GDP + UMP | cytosol | 2.7.1.48 | peg.11 | -
TRDR | NADPH + H+ + trdox <-> NADP + trdrd | cytosol | 1.8.1.9 | (peg.1501) or (peg.198) or (peg.2776) or (peg.925) | -
ATP:CMP phosphotransferase | ATP + dCMP <-> ADP + dCDP | cytosol | 2.7.4.14, 2.7.4.25 | peg.2740 | -
ATP:nucleoside-diphosphate phosphatransferase | ATP + dCDP <-> ADP + dCTP | cytosol | 2.7.4.6 | peg.4937 | -
ATP:nucleoside-diphosphate phosphatransferase | ATP + dUDP <-> ADP + dUTP | cytosol | 2.7.4.6 | peg.4937 | -
ATP:nucleoside-diphosphate phosphatransferase | ATP + UDP <-> ADP + UTP | cytosol | 2.7.4.6 | peg.4937 | -
UTP:cytidine 5'-phosphotransferase | UTP + Cytidine <-> UDP + CMP | cytosol | 2.7.1.48 | peg.11 | -
UTP:ammonia ligase(ADP-forming) | H2O + ATP + L-Glutamine + UTP -> ADP + Phosphate + L-Glutamate + CTP + 2 H+ | cytosol | 6.3.4.2 | peg.2372 | -
Cytidine-5'-monophosphate phosphohydrolase | H2O + CMP -> Phosphate + H+ + Cytidine | cytosol | 3.1.3.5 | peg.3448 and peg.3449 | -
GTP:cytidine 5'-phosphotransferase | GTP + Cytidine <-> GDP + CMP | cytosol | 2.7.1.48 | peg.11 | -
Cytidine aminohydrolase | H2O + H+ + Cytidine -> NH3 + Uridine | cytosol | 3.5.4.5 | peg.1548 | -
ATP:cytidine 5'-phosphotransferase | ATP + Cytidine <-> ADP + CMP | cytosol | 2.7.1.48 | peg.11 | -